1781.90 (emmamglass/ProbioticsAndWomensHealth): Steroid biosynthesis
Organism: Mycobacterium marinum
12 reactions and 3 genes.
The model file names no subsystems; reactions are grouped by the subsystem or pathway that their identifiers have in BiGG, VMH, KEGG or MetaCyc, so a group may be only a fragment of its pathway.
Gene identifiers with a prefix, such as axe:P40_13605, appear to be sequence matches in KEGG and can belong to other species.

reaction | equation | compartment | EC | gene rule | PMID
rxn01066_c: cholesterol ester acylhydrolase | Cholesterol ester + H2O <=> Cholesterol + Carboxylic acid + H+ | cytosol | 3.1.1.13 | axe:P40_13605 | -
rxn26890_c: RXN66-28 | Desmosterol + NADPH + H+ <=> NADP + Cholesterol | cytosol | 1.3.1.72 | puv:PUV_14270 | -
rxn07319_c: rxn07319 | Isofucosterol + NADPH + H+ <=> Sitosterol + NADP | cytosol | 1.3.1.72 | puv:PUV_14270 | -
rxn11682_c: rxn11682 | 7-Dehydrodesmosterol + NADPH + H+ <=> Provitamin D3 + NADP | cytosol | 1.3.1.72 | puv:PUV_14270 | -
rxn02618_c: lanosterol delta24-reductase | Lanosterol + NADPH + H+ <=> 24,25-Dihydrolanosterol + NADP | cytosol | 1.3.1.72 | puv:PUV_14270 | -
rxn33208_c: R07493 | 24-Methylenecholesterol + NADPH + H+ <=> Campesterol + NADP | cytosol | 1.3.1.72 | puv:PUV_14270 | -
rxn03007_c: rxn03007 | Zymostenol + NADP <=> Zymosterol + NADPH + H+ | cytosol | 1.3.1.72 | puv:PUV_14270 | -
rxn11681_c: rxn11681 | 14-Demethyllanosterol + NADPH + H+ <=> 4,4-Dimethyl-5alpha-cholesta-8-en-3beta-ol + NADP | cytosol | 1.3.1.72 | puv:PUV_14270 | -
rxn15679_c: 5alpha-cholest-7-en-3beta-ol, NAD(P)H:oxygen 5-oxidoreductase | Episterol + NADP <=> 5-Dehydroepisterol + NADPH + H+ | cytosol | 1.14.21.6 | hch:HCH_01597 | -
rxn33738_c: R07491 | Episterol <=> 2 H+ + 5-Dehydroepisterol | cytosol | 1.14.21.6, 1.3.3.- | hch:HCH_01597 | -
rxn07317_c: rxn07317 | delta7-Avenasterol <=> 5-Dehydroavenasterol + 2 H+ | cytosol | 1.14.21.6 | hch:HCH_01597 | -
rxn35629_c: Delta7-Sterol-C5(6)-Desaturase | Lathosterol + NADPH + O2 + H+ => 2 H2O + NADP + Provitamin D3 | cytosol | 1.14.21.6 | hch:HCH_01597 | -